Reactions with no subsystem in Shewanella baltica (part 1 of 3)
Subsystem of Shewanella_baltica_S4_bc04_testmultiplegenomes (TheMEMOLab/SalmonMicrobialGenomeAtlas_SMGA), a genome-scale metabolic model of Shewanella baltica. It holds 302 reactions and 330 genes.

reaction | equation | compartment | EC | gene rule | PMID
ferrocytochrome c hydrogen peroxide oxidoreductase | 2 H+ + Hydrogen peroxide + 2 Ferrocytochrome c-553 <-> 2 H2O + 2 Ferricytochrome c-553 | cytosol | 1.11.1.5 | Shewanella_baltica_S4_bc04__testmultiplegenomes.RAST.CDS.2496 or Shewanella_baltica_S4_bc04__testmultiplegenomes.RAST.CDS.2497 | -
Ferrocytochrome c oxygen oxidoreductase | 4 H+ + O2 + 4 Ferrocytochrome c-553 -> 2 H2O + 4 Ferricytochrome c-553 | cytosol | 1.7.2.1, 1.9.3.1 | (Shewanella_baltica_S4_bc04__testmultiplegenomes.RAST.CDS.5710 or Shewanella_baltica_S4_bc04__testmultiplegenomes.RAST.CDS.5711) or Shewanella_baltica_S4_bc04__testmultiplegenomes.RAST.CDS.5714 or Shewanella_baltica_S4_bc04__testmultiplegenomes.RAST.CDS.5712 | -
polyphosphate kinase | ATP + H+ + Diphosphate <-> ADP + Inorganic triphosphate | cytosol | 2.7.4.1 | Shewanella_baltica_S4_bc04__testmultiplegenomes.RAST.CDS.3363 or Shewanella_baltica_S4_bc04__testmultiplegenomes.RAST.CDS.3364 | -
Triphosphate phosphohydrolase | H2O + Inorganic triphosphate -> 2 H+ + Phosphate + Diphosphate | cytosol | 3.6.1.1, 3.6.1.25 | Shewanella_baltica_S4_bc04__testmultiplegenomes.RAST.CDS.4736 or Shewanella_baltica_S4_bc04__testmultiplegenomes.RAST.CDS.4735 | -
adenylate kinase Inorganic triphosphate | AMP + Inorganic triphosphate <-> ADP + Diphosphate | cytosol | - | Shewanella_baltica_S4_bc04__testmultiplegenomes.RAST.CDS.2417 | -
R_rxn42230 | 2 ATP + Reduced-Flavoproteins + 2 Cbi(II) <-> 3 H+ + 2 Inorganic triphosphate + 2 Adenosyl cobinamide + Oxidized-Flavoproteins | cytosol | 2.5.1.17 | Shewanella_baltica_S4_bc04__testmultiplegenomes.RAST.CDS.4595 | -
ATP D fructose 6 phosphotransferase | ATP + D-Fructose -> H+ + ADP + D-Fructose 6-phosphate | cytosol | 2.7.1.1, 2.7.1.4 | Shewanella_baltica_S4_bc04__testmultiplegenomes.RAST.CDS.152 | -
D glucose 6 phosphate aldose ketose isomerase | D-Glucose 6-phosphate <-> D-Fructose 6-phosphate | cytosol | 5.3.1.9 | Shewanella_baltica_S4_bc04__testmultiplegenomes.RAST.CDS.4415 | -
Lactose galactohydrolase | H2O + Lactose <-> D-Glucose + D-Galactose | cytosol | 3.2.1.108, 3.2.1.23 | Shewanella_baltica_S4_bc04__testmultiplegenomes.RAST.CDS.1379 or Shewanella_baltica_S4_bc04__testmultiplegenomes.RAST.CDS.1378 | -
Amylomaltase maltohexaose | Maltose + Maltohexaose <-> D-Glucose + Maltoheptaose | cytosol | 2.4.1.25 | Shewanella_baltica_S4_bc04__testmultiplegenomes.RAST.CDS.1711 | -
Maltodextrin glucosidase maltopentaose | H2O + Maltopentaose <-> D-Glucose + Maltotetraose | cytosol | - | Shewanella_baltica_S4_bc04__testmultiplegenomes.RAST.CDS.3095 or Shewanella_baltica_S4_bc04__testmultiplegenomes.RAST.CDS.3096 | -
Maltodextrin glucosidase maltohexaose | H2O + Maltohexaose <-> D-Glucose + Maltopentaose | cytosol | - | Shewanella_baltica_S4_bc04__testmultiplegenomes.RAST.CDS.3095 or Shewanella_baltica_S4_bc04__testmultiplegenomes.RAST.CDS.3096 | -
Maltodextrin phosphorylase maltopentaose | Phosphate + Maltopentaose <-> D-Glucose 1-phosphate + Maltotetraose | cytosol | - | Shewanella_baltica_S4_bc04__testmultiplegenomes.RAST.CDS.1715 or Shewanella_baltica_S4_bc04__testmultiplegenomes.RAST.CDS.1716 | -
Maltodextrin phosphorylase maltohexaose | Phosphate + Maltohexaose <-> D-Glucose 1-phosphate + Maltopentaose | cytosol | - | Shewanella_baltica_S4_bc04__testmultiplegenomes.RAST.CDS.1716 or Shewanella_baltica_S4_bc04__testmultiplegenomes.RAST.CDS.1715 | -
Cystathionine L homocysteine lyase deaminating | H2O + L-Cystathionine -> Ammonium + Pyruvate + L-Homocysteine | cytosol | 4.4.1.8 | Shewanella_baltica_S4_bc04__testmultiplegenomes.RAST.CDS.3359 | -
CTP pyruvate 2 O phosphotransferase | Pyruvate + CTP -> H+ + Phosphoenolpyruvate + CDP | cytosol | 2.7.1.40 | Shewanella_baltica_S4_bc04__testmultiplegenomes.RAST.CDS.3028 or Shewanella_baltica_S4_bc04__testmultiplegenomes.RAST.CDS.3029 | -
ribonucleoside diphosphate reductase CDP glutaredoxin | CDP + grxr <-> H2O + DCDP + grxo | cytosol | - | Shewanella_baltica_S4_bc04__testmultiplegenomes.RAST.CDS.3473 | -
phosphoadenylyl sulfate reductase glutaredoxin | 3'-Phosphoadenylyl sulfate + grxr <-> H+ + Adenosine 3',5'-bisphosphate + Sulfite + grxo | cytosol | 1.8.4.8 | Shewanella_baltica_S4_bc04__testmultiplegenomes.RAST.CDS.3473 | -
ribonucleoside diphosphate reductase ADP glutaredoxin | ADP + grxr <-> H2O + DADP + grxo | cytosol | - | Shewanella_baltica_S4_bc04__testmultiplegenomes.RAST.CDS.3473 | -
Guanylate kinase | H+ + GMP + DATP <-> GDP + DADP | cytosol | - | Shewanella_baltica_S4_bc04__testmultiplegenomes.RAST.CDS.5408 | -
ribonucleoside diphosphate reductase UDP glutaredoxin | UDP + grxr <-> H2O + DUDP + grxo | cytosol | - | Shewanella_baltica_S4_bc04__testmultiplegenomes.RAST.CDS.3473 | -
Adenosine 3 5 bisphosphate 3 phosphohydrolase | H2O + Adenosine 3',5'-bisphosphate -> Phosphate + AMP | cytosol | 3.1.3.7 | Shewanella_baltica_S4_bc04__testmultiplegenomes.RAST.CDS.3929 or Shewanella_baltica_S4_bc04__testmultiplegenomes.RAST.CDS.310 or Shewanella_baltica_S4_bc04__testmultiplegenomes.RAST.CDS.3928 or Shewanella_baltica_S4_bc04__testmultiplegenomes.RAST.CDS.311 | -
UTP pyruvate 2 O phosphotransferase | Pyruvate + UTP -> H+ + UDP + Phosphoenolpyruvate | cytosol | 2.7.1.40 | Shewanella_baltica_S4_bc04__testmultiplegenomes.RAST.CDS.3028 or Shewanella_baltica_S4_bc04__testmultiplegenomes.RAST.CDS.3029 | -
3 Phospho D glyceroyl phosphate phosphohydrolase | H2O + 3-Phospho-D-glyceroyl phosphate -> H+ + Phosphate + 3-Phospho-D-glycerate | cytosol | 3.6.1.7 | Shewanella_baltica_S4_bc04__testmultiplegenomes.RAST.CDS.3276 or Shewanella_baltica_S4_bc04__testmultiplegenomes.RAST.CDS.3278 or Shewanella_baltica_S4_bc04__testmultiplegenomes.RAST.CDS.3279 or Shewanella_baltica_S4_bc04__testmultiplegenomes.RAST.CDS.3277 or Shewanella_baltica_S4_bc04__testmultiplegenomes.RAST.CDS.2671 | -
Acetyl CoA maltose O acetyltransferase | Maltose + Acetyl-CoA -> CoA + Acetyl-maltose | cytosol | 2.3.1.79 | Shewanella_baltica_S4_bc04__testmultiplegenomes.RAST.CDS.2313 or Shewanella_baltica_S4_bc04__testmultiplegenomes.RAST.CDS.1042 | -
Dihydrolipoamide NAD plus oxidoreductase | NAD+ + Dihydrolipoamide <-> H+ + NADH + Lipoamide | cytosol | 1.8.1.4 | Shewanella_baltica_S4_bc04__testmultiplegenomes.RAST.CDS.612 or Shewanella_baltica_S4_bc04__testmultiplegenomes.RAST.CDS.612 | -
3 Hydroxy 2 methylpropanoate NAD plus oxidoreductase | NAD+ + 3-Hydroxy-2-methylpropanoate <-> H+ + NADH + 2-Methyl-3-oxopropanoate | cytosol | 1.1.1.31 | (Shewanella_baltica_S4_bc04__testmultiplegenomes.RAST.CDS.2114 or Shewanella_baltica_S4_bc04__testmultiplegenomes.RAST.CDS.26 or Shewanella_baltica_S4_bc04__testmultiplegenomes.RAST.CDS.2113) or (Shewanella_baltica_S4_bc04__testmultiplegenomes.RAST.CDS.3890 or Shewanella_baltica_S4_bc04__testmultiplegenomes.RAST.CDS.3891) | -
2 Methyl 3 oxopropanoate NAD plus oxidoreductase CoA propanoylating | NAD+ + CoA + 2-Methyl-3-oxopropanoate <-> CO2 + NADH + Propanoyl-CoA | cytosol | 1.2.1.27 | Shewanella_baltica_S4_bc04__testmultiplegenomes.RAST.CDS.3898 or Shewanella_baltica_S4_bc04__testmultiplegenomes.RAST.CDS.3900 or Shewanella_baltica_S4_bc04__testmultiplegenomes.RAST.CDS.3899 | -
Branched chain acyl CoA dehydrogenase | FADH2 + Trans-2-Methylbut-2-enoyl-CoA -> H+ + FAD + 2-Methylbutanoyl-CoA | cytosol | 1.3.99.12 | Shewanella_baltica_S4_bc04__testmultiplegenomes.RAST.CDS.3896 or Shewanella_baltica_S4_bc04__testmultiplegenomes.RAST.CDS.3897 | -
O Succinylbenzoyl CoA 1 4 dihydroxy 2 naphthoate lyase | O-Succinylbenzoyl-CoA -> CoA + 1,4-Dihydroxy-2-naphthoate | cytosol | 4.1.3.36 | Shewanella_baltica_S4_bc04__testmultiplegenomes.RAST.CDS.5925 or Shewanella_baltica_S4_bc04__testmultiplegenomes.RAST.CDS.5926 | -
S 2 Aceto 2 hydroxybutanoate pyruvate lyase carboxylating | Hydroxy ethyl Thiamin diphosphate + 2-Oxobutanoate <-> Thiamine diphosphate + (S)-2-Aceto-2-hydroxybutanoate | cytosol | 2.2.1.6 | (Shewanella_baltica_S4_bc04__testmultiplegenomes.RAST.CDS.2700 or Shewanella_baltica_S4_bc04__testmultiplegenomes.RAST.CDS.509) and (Shewanella_baltica_S4_bc04__testmultiplegenomes.RAST.CDS.506 or Shewanella_baltica_S4_bc04__testmultiplegenomes.RAST.CDS.2701 or Shewanella_baltica_S4_bc04__testmultiplegenomes.RAST.CDS.507 or Shewanella_baltica_S4_bc04__testmultiplegenomes.RAST.CDS.508) | -
GramNegativeBiomass auto biomass | 40.1102 ATP + 35.5403 H2O + 0.00280616 Thiamine diphosphate + 0.00280616 Riboflavin + 0.00280616 Fe2+ + 0.00280616 Iron (Fe3+) + 0.00280616 NAD+ + 0.00280616 NADP+ + 0.219088 L-Glutamate + 0.219088 L-Glutamine + 0.00280616 Reduced glutathione + 0.00280616 CoA + 0.0908319 UTP + 0.00280616 FMN + 0.00280616 FAD + 0.00280616 Pyridoxal 5'-phosphate + 0.127801 L-Methionine + 0.00280616 S-Adenosyl-L-methionine + 0.179456 L-Serine + 0.427934 L-Alanine + 0.00280616 Protoheme + 0.135407 GTP + 0.200831 L-Aspartate + 0.50987 Glycine + 0.00280616 UDP-N-acetyl-D-glucosamine + 0.285438 L-Lysine + 0.200831 L-Asparagine + 0.0841036 CTP + 0.00280616 Sulfate + 0.246697 L-Arginine + 0.00280616 Putrescine + 0.0472019 L-Tryptophan + 0.154519 L-Phenylalanine + 0.120677 L-Tyrosine + 0.211073 L-Threonine + 0.0761465 L-Cysteine + 0.00280616 5,6,7,8-Tetrahydrofolate + 0.00280616 10-Formyltetrahydrofolate + 0.00280616 5-Methyltetrahydrofolate + 0.00280616 Biotin + 0.375389 L-Leucine + 0.0172069 DATP + 0.0792636 L-Histidine + 0.352233 L-Valine + 0.184355 L-Proline + 0.00280616 Adenosylcobalamin + 0.0148357 DGTP + 0.00280616 Spermidine + 0.0172069 DTTP + 0.241799 L-Isoleucine + 0.0148357 DCTP + 0.00280616 Siroheme + 0.0250106 Undecaprenyl diphosphate + 0.00280616 Zinc + 0.00280616 Potassium + 0.00280616 ACP + 0.00280616 Calcium + 0.00280616 Copper + 0.00280616 Magnesium + 0.0311453 Phosphatidylethanolamine (dioctadecanoyl, n-C18:0) + 0.0311453 Phosphatidylglycerol (dioctadecanoyl, n-C18:0) + 0.00280616 Co2+ + 0.00280616 Ubiquinone-8 + 0.00280616 Menaquinone 8 + 0.00280616 2-Demethylmenaquinone 8 + 0.0250106 PGP + proteinsynth + dnarep + rnatrans + 0.0250106 Core oligosaccharide lipid A + 0.0311453 Cardiolipin (tetraoctadecanoyl, n-C18:0) + 0.00280616 Manganese + 0.00280616 Chloride -> 40 H+ + 40 ADP + 39.9972 Phosphate + Biomass: total + 0.484603 Diphosphate + 0.00280616 5,6-Dimethylbenzimidazole + 0.00280616 Cobinamide + 0.00280616 Apoprotein + 0.0250106 PGPm1 | cytosol | - | - | -
Peptidoglycan subunit synthesis | Undecaprenyl-diphospho-N-acetylmuramoyl-(N-acetylglucosamine)-L-ala-D-glu-meso-2,6-diaminopimeloyl-D-ala-D-ala + PGPm1 <-> Undecaprenyl diphosphate + PGP | cytosol | - | Shewanella_baltica_S4_bc04__testmultiplegenomes.RAST.CDS.407 or Shewanella_baltica_S4_bc04__testmultiplegenomes.RAST.CDS.878 | -
ATP L selenomethione S adenosyltransferase | ATP + H2O + Selenomethionine -> H+ + Phosphate + Diphosphate + Se-Adenosylselenomethionine | cytosol | 2.5.1.6 | Shewanella_baltica_S4_bc04__testmultiplegenomes.RAST.CDS.1164 | -
dTDP 6 deoxy L mannose NADP plus 4 oxidoreductase | NADP+ + gdprmn <-> H+ + NADPH + gdpormn | cytosol | 1.1.1.133 | Shewanella_baltica_S4_bc04__testmultiplegenomes.RAST.CDS.5276 or Shewanella_baltica_S4_bc04__testmultiplegenomes.RAST.CDS.5275 or Shewanella_baltica_S4_bc04__testmultiplegenomes.RAST.CDS.3930 | -
Undecaprenyl diphospho N acetylmuramoyl N acetylglucosamine | ATP + Ammonium + Undecaprenyl-diphospho-N-acetylmuramoyl-(N-acetylglucosamine)-L-alanyl-D-glutamyl-L-lysyl-D-alanyl-D-alanine -> H+ + ADP + Phosphate + Undecaprenyl-diphospho-N-acetylmuramoyl-(N-acetylglucosamine)-L-alanyl-D-glutaminyl-L-lysyl-D-alanyl-D-alanine | cytosol | 6.3.1.2 | Shewanella_baltica_S4_bc04__testmultiplegenomes.RAST.CDS.3015 or Shewanella_baltica_S4_bc04__testmultiplegenomes.RAST.CDS.3014 or Shewanella_baltica_S4_bc04__testmultiplegenomes.RAST.CDS.5483 or Shewanella_baltica_S4_bc04__testmultiplegenomes.RAST.CDS.3016 | -
Undecaprenyl diphospho N acetylmuramoyl N acetylglucosamine | ATP + Ammonium + Undecaprenyl-diphospho-N-acetylmuramoyl-(N-acetylglucosamine)-L-ala-D-glu-meso-2,6-diaminopimeloyl-D-ala-D-ala -> H+ + ADP + Phosphate + Undecaprenyl-diphospho-N-acetylmuramoyl-(N-acetylglucosamine)-L-alanyl-D-glutaminyl-meso-2,6-diaminopimeloyl-D-alanyl-D-alanine | cytosol | 6.3.1.2 | Shewanella_baltica_S4_bc04__testmultiplegenomes.RAST.CDS.3015 or Shewanella_baltica_S4_bc04__testmultiplegenomes.RAST.CDS.3014 or Shewanella_baltica_S4_bc04__testmultiplegenomes.RAST.CDS.5483 or Shewanella_baltica_S4_bc04__testmultiplegenomes.RAST.CDS.3016 | -
R05613 | Isopentenyl diphosphate + All trans Pentaprenyl diphosphate -> H+ + Diphosphate + All trans Hexaprenyl diphosphate | cytosol | 2.5.1.-, 2.5.1.33 | Shewanella_baltica_S4_bc04__testmultiplegenomes.RAST.CDS.4522 | -
R05612 | Isopentenyl diphosphate + All trans Hexaprenyl diphosphate -> H+ + Diphosphate + All-trans-Heptaprenyl diphosphate | cytosol | 2.5.1.-, 2.5.1.30 | Shewanella_baltica_S4_bc04__testmultiplegenomes.RAST.CDS.4522 | -
nitric oxide NADPH2 oxygen oxidoreductase | 2 O2 + NADH + 2 Nitric oxide -> H+ + NAD+ + 2 Nitrate | cytosol | 1.14.12.17 | Shewanella_baltica_S4_bc04__testmultiplegenomes.RAST.CDS.4461 | -
nitric oxide NADPH2 oxygen oxidoreductase | 2 O2 + NADPH + 2 Nitric oxide -> H+ + NADP+ + 2 Nitrate | cytosol | 1.14.12.17 | Shewanella_baltica_S4_bc04__testmultiplegenomes.RAST.CDS.4461 | -
R06063 | H2O + 5-Hydroxyisourate -> H+ + CO2 + alltn_R | cytosol | - | unknown gene | -
R06064 | H2O + 5-Hydroxyisourate -> H+ + CO2 + Allantoin | cytosol | - | unknown gene | -
FACOAL140ISO | ATP + CoA + Fatty acid (Iso-C14:0) -> Diphosphate + AMP + itdcoa | cytosol | 6.2.1.3 | Shewanella_baltica_S4_bc04__testmultiplegenomes.RAST.CDS.5417 or Shewanella_baltica_S4_bc04__testmultiplegenomes.RAST.CDS.5414 or Shewanella_baltica_S4_bc04__testmultiplegenomes.RAST.CDS.4534 or Shewanella_baltica_S4_bc04__testmultiplegenomes.RAST.CDS.164 or Shewanella_baltica_S4_bc04__testmultiplegenomes.RAST.CDS.5415 or Shewanella_baltica_S4_bc04__testmultiplegenomes.RAST.CDS.1828 or Shewanella_baltica_S4_bc04__testmultiplegenomes.RAST.CDS.3303 or Shewanella_baltica_S4_bc04__testmultiplegenomes.RAST.CDS.3302 or Shewanella_baltica_S4_bc04__testmultiplegenomes.RAST.CDS.5416 or Shewanella_baltica_S4_bc04__testmultiplegenomes.RAST.CDS.2324 | -
isotetradecanoyl glycerol 3 phosphate O acyltransferase | Glycerol 3-phosphate + itdcoa -> CoA + 1itdecg3p | cytosol | 2.3.1.15 | Shewanella_baltica_S4_bc04__testmultiplegenomes.RAST.CDS.5705 or Shewanella_baltica_S4_bc04__testmultiplegenomes.RAST.CDS.5706 | -
FACOAL150anteiso | ATP + CoA + Fatty acid (Anteiso-C15:0) -> Diphosphate + AMP + aipdcoa | cytosol | 6.2.1.3 | Shewanella_baltica_S4_bc04__testmultiplegenomes.RAST.CDS.1828 or Shewanella_baltica_S4_bc04__testmultiplegenomes.RAST.CDS.3303 or Shewanella_baltica_S4_bc04__testmultiplegenomes.RAST.CDS.3302 or Shewanella_baltica_S4_bc04__testmultiplegenomes.RAST.CDS.2324 or Shewanella_baltica_S4_bc04__testmultiplegenomes.RAST.CDS.5416 or Shewanella_baltica_S4_bc04__testmultiplegenomes.RAST.CDS.5417 or Shewanella_baltica_S4_bc04__testmultiplegenomes.RAST.CDS.5414 or Shewanella_baltica_S4_bc04__testmultiplegenomes.RAST.CDS.4534 or Shewanella_baltica_S4_bc04__testmultiplegenomes.RAST.CDS.164 or Shewanella_baltica_S4_bc04__testmultiplegenomes.RAST.CDS.5415 | -
anteisopentadecanoyl glycerol 3 phosphate O acyltransferase | Glycerol 3-phosphate + aipdcoa -> CoA + 1aipdecg3p | cytosol | 2.3.1.15 | Shewanella_baltica_S4_bc04__testmultiplegenomes.RAST.CDS.5705 or Shewanella_baltica_S4_bc04__testmultiplegenomes.RAST.CDS.5706 | -
FACOAL150ISO | ATP + CoA + Fatty acid (Iso-C15:0) -> Diphosphate + AMP + ipdcoa | cytosol | 6.2.1.3 | Shewanella_baltica_S4_bc04__testmultiplegenomes.RAST.CDS.3303 or Shewanella_baltica_S4_bc04__testmultiplegenomes.RAST.CDS.3302 or Shewanella_baltica_S4_bc04__testmultiplegenomes.RAST.CDS.1828 or Shewanella_baltica_S4_bc04__testmultiplegenomes.RAST.CDS.2324 or Shewanella_baltica_S4_bc04__testmultiplegenomes.RAST.CDS.5416 or Shewanella_baltica_S4_bc04__testmultiplegenomes.RAST.CDS.5414 or Shewanella_baltica_S4_bc04__testmultiplegenomes.RAST.CDS.5417 or Shewanella_baltica_S4_bc04__testmultiplegenomes.RAST.CDS.5415 or Shewanella_baltica_S4_bc04__testmultiplegenomes.RAST.CDS.4534 or Shewanella_baltica_S4_bc04__testmultiplegenomes.RAST.CDS.164 | -
isopentadecanoyl glycerol 3 phosphate O acyltransferase | Glycerol 3-phosphate + ipdcoa -> CoA + 1ipdecg3p | cytosol | 2.3.1.15 | Shewanella_baltica_S4_bc04__testmultiplegenomes.RAST.CDS.5706 or Shewanella_baltica_S4_bc04__testmultiplegenomes.RAST.CDS.5705 | -
FACOAL160ISO | ATP + CoA + Fatty acid (iso-C16:0) -> Diphosphate + AMP + ihdcoa | cytosol | 6.2.1.3 | Shewanella_baltica_S4_bc04__testmultiplegenomes.RAST.CDS.3302 or Shewanella_baltica_S4_bc04__testmultiplegenomes.RAST.CDS.3303 or Shewanella_baltica_S4_bc04__testmultiplegenomes.RAST.CDS.1828 or Shewanella_baltica_S4_bc04__testmultiplegenomes.RAST.CDS.2324 or Shewanella_baltica_S4_bc04__testmultiplegenomes.RAST.CDS.5416 or Shewanella_baltica_S4_bc04__testmultiplegenomes.RAST.CDS.5414 or Shewanella_baltica_S4_bc04__testmultiplegenomes.RAST.CDS.5417 or Shewanella_baltica_S4_bc04__testmultiplegenomes.RAST.CDS.5415 or Shewanella_baltica_S4_bc04__testmultiplegenomes.RAST.CDS.164 or Shewanella_baltica_S4_bc04__testmultiplegenomes.RAST.CDS.4534 | -
isohexadecanoyl glycerol 3 phosphate O acyltransferase | Glycerol 3-phosphate + ihdcoa -> CoA + 1ihdecg3p | cytosol | 2.3.1.15 | Shewanella_baltica_S4_bc04__testmultiplegenomes.RAST.CDS.5705 or Shewanella_baltica_S4_bc04__testmultiplegenomes.RAST.CDS.5706 | -
FACOAL170anteiso | ATP + CoA + Fatty acid (Anteiso-C17:0) -> Diphosphate + AMP + aihpdcoa | cytosol | 6.2.1.3 | Shewanella_baltica_S4_bc04__testmultiplegenomes.RAST.CDS.5417 or Shewanella_baltica_S4_bc04__testmultiplegenomes.RAST.CDS.5414 or Shewanella_baltica_S4_bc04__testmultiplegenomes.RAST.CDS.5415 or Shewanella_baltica_S4_bc04__testmultiplegenomes.RAST.CDS.164 or Shewanella_baltica_S4_bc04__testmultiplegenomes.RAST.CDS.4534 or Shewanella_baltica_S4_bc04__testmultiplegenomes.RAST.CDS.3302 or Shewanella_baltica_S4_bc04__testmultiplegenomes.RAST.CDS.3303 or Shewanella_baltica_S4_bc04__testmultiplegenomes.RAST.CDS.1828 or Shewanella_baltica_S4_bc04__testmultiplegenomes.RAST.CDS.5416 or Shewanella_baltica_S4_bc04__testmultiplegenomes.RAST.CDS.2324 | -
anteisoheptadecanoyl glycerol 3 phosphate O acyltransferase | Glycerol 3-phosphate + aihpdcoa -> CoA + 1aihpdecg3p | cytosol | 2.3.1.15 | Shewanella_baltica_S4_bc04__testmultiplegenomes.RAST.CDS.5706 or Shewanella_baltica_S4_bc04__testmultiplegenomes.RAST.CDS.5705 | -
FACOAL170ISO | ATP + CoA + Fatty acid (Iso-C17:0) -> Diphosphate + AMP + ihpdcoa | cytosol | 6.2.1.3 | Shewanella_baltica_S4_bc04__testmultiplegenomes.RAST.CDS.164 or Shewanella_baltica_S4_bc04__testmultiplegenomes.RAST.CDS.4534 or Shewanella_baltica_S4_bc04__testmultiplegenomes.RAST.CDS.5415 or Shewanella_baltica_S4_bc04__testmultiplegenomes.RAST.CDS.5417 or Shewanella_baltica_S4_bc04__testmultiplegenomes.RAST.CDS.5414 or Shewanella_baltica_S4_bc04__testmultiplegenomes.RAST.CDS.2324 or Shewanella_baltica_S4_bc04__testmultiplegenomes.RAST.CDS.5416 or Shewanella_baltica_S4_bc04__testmultiplegenomes.RAST.CDS.1828 or Shewanella_baltica_S4_bc04__testmultiplegenomes.RAST.CDS.3302 or Shewanella_baltica_S4_bc04__testmultiplegenomes.RAST.CDS.3303 | -
isoheptadecanoyl glycerol 3 phosphate O acyltransferase | Glycerol 3-phosphate + ihpdcoa -> CoA + 1ihpdecg3p | cytosol | 2.3.1.15 | Shewanella_baltica_S4_bc04__testmultiplegenomes.RAST.CDS.5706 or Shewanella_baltica_S4_bc04__testmultiplegenomes.RAST.CDS.5705 | -
4 methyl 3 hydroxy hexanoyl ACP hydro lyase | 4-methyl-3-hydroxy-hexanoyl-ACP <-> H2O + 4mthex2eACP | cytosol | 4.2.1.0 | Shewanella_baltica_S4_bc04__testmultiplegenomes.RAST.CDS.3947 or Shewanella_baltica_S4_bc04__testmultiplegenomes.RAST.CDS.2378 | -
6 methyl 3 hydroxy octanoyl ACP hydro lyase | 6m3hocACP <-> H2O + 6mtoct2eACP | cytosol | 4.2.1.0 | Shewanella_baltica_S4_bc04__testmultiplegenomes.RAST.CDS.2378 | -
8 methyl 3 hydroxy decanoyl ACP hydro lyase | 8m3hdcaACP <-> H2O + 8mtdec2eACP | cytosol | 4.2.1.0 | Shewanella_baltica_S4_bc04__testmultiplegenomes.RAST.CDS.2378 | -
10 methyl 3 hydroxy dodecanoyl ACP hydro lyase | 10m3hddcaACP <-> H2O + 10mtddec2eACP | cytosol | 4.2.1.0 | Shewanella_baltica_S4_bc04__testmultiplegenomes.RAST.CDS.3947 or Shewanella_baltica_S4_bc04__testmultiplegenomes.RAST.CDS.2378 | -
12 methyl 3 hydroxy tetra decanoyl ACP hydro lyase | 12m3hmyrsACP <-> H2O + 12mtmrs2eACP | cytosol | 4.2.1.0 | Shewanella_baltica_S4_bc04__testmultiplegenomes.RAST.CDS.2378 | -
14 methyl 3 hydroxy hexa decanoyl ACP hydro lyase | 14m3hpalmACP <-> H2O + 14mtpalm2eACP | cytosol | 4.2.1.0 | Shewanella_baltica_S4_bc04__testmultiplegenomes.RAST.CDS.3947 or Shewanella_baltica_S4_bc04__testmultiplegenomes.RAST.CDS.2378 | -
5 methyl 3 hydroxy hexanoyl ACP hydro lyase | 5m3hhexACP <-> H2O + 5mthex2eACP | cytosol | 4.2.1.0 | Shewanella_baltica_S4_bc04__testmultiplegenomes.RAST.CDS.3947 or Shewanella_baltica_S4_bc04__testmultiplegenomes.RAST.CDS.2378 | -
7 methyl 3 hydroxy octanoyl ACP hydro lyase | 7m3hocACP <-> H2O + 7mtoct2eACP | cytosol | 4.2.1.0 | Shewanella_baltica_S4_bc04__testmultiplegenomes.RAST.CDS.3947 or Shewanella_baltica_S4_bc04__testmultiplegenomes.RAST.CDS.2378 | -
9 methyl 3 hydroxy decanoyl ACP hydro lyase | 9m3hdcaACP <-> H2O + 9mtdec2eACP | cytosol | 4.2.1.0 | Shewanella_baltica_S4_bc04__testmultiplegenomes.RAST.CDS.2378 | -
11 methyl 3 hydroxy dodecanoyl ACP hydro lyase | 11m3hddcaACP <-> H2O + 11mtddec2eACP | cytosol | 4.2.1.0 | Shewanella_baltica_S4_bc04__testmultiplegenomes.RAST.CDS.2378 or Shewanella_baltica_S4_bc04__testmultiplegenomes.RAST.CDS.3947 | -
13 methyl 3 hydroxy tetra decanoyl ACP hydro lyase | 13m3hmyrsACP <-> H2O + 13mtmrs2eACP | cytosol | 4.2.1.0 | Shewanella_baltica_S4_bc04__testmultiplegenomes.RAST.CDS.2378 | -
15 methyl 3 hydroxy hexa decanoyl ACP hydro lyase | 15m3hpalmACP <-> H2O + 15mtpalm2eACP | cytosol | 4.2.1.0 | Shewanella_baltica_S4_bc04__testmultiplegenomes.RAST.CDS.2378 or Shewanella_baltica_S4_bc04__testmultiplegenomes.RAST.CDS.3947 | -
Acyl carrier protein acetyltransferase | CoA + Myristoyl-ACP (n-C14:0ACP) <-> Tetradecanoyl-CoA (n-C14:0CoA) + ACP | cytosol | - | Shewanella_baltica_S4_bc04__testmultiplegenomes.RAST.CDS.3520 | -
stearyl ACP acyl carrier protein transferase | H+ + CoA + Octadecanoyl-ACP (n-C18:0ACP) <-> ACP + Stearoyl-CoA (n-C18:0CoA) | cytosol | 2.3.1.3 | Shewanella_baltica_S4_bc04__testmultiplegenomes.RAST.CDS.3520 | -
acyl acyl carrier protein synthetase n C14 1 | ATP + ACP + Tetradecenoate (n-C14:1) -> 2 H+ + Diphosphate + AMP + Cis-tetradec-7-enoyl-[acyl-carrier protein] (n-C14:1) | cytosol | 6.2.1.20 | Shewanella_baltica_S4_bc04__testmultiplegenomes.RAST.CDS.3518 or Shewanella_baltica_S4_bc04__testmultiplegenomes.RAST.CDS.5429 or Shewanella_baltica_S4_bc04__testmultiplegenomes.RAST.CDS.5428 | -
glycerol 3 phosphate acyltransferase C14 1 | 2 H+ + Glycerol 3-phosphate + Cis-tetradec-7-enoyl-[acyl-carrier protein] (n-C14:1) -> ACP + 1-tetradec-7-enoyl-sn-glycerol 3-phosphate | cytosol | 2.3.1.15 | (Shewanella_baltica_S4_bc04__testmultiplegenomes.RAST.CDS.5706 or Shewanella_baltica_S4_bc04__testmultiplegenomes.RAST.CDS.5705) or (Shewanella_baltica_S4_bc04__testmultiplegenomes.RAST.CDS.3518 or Shewanella_baltica_S4_bc04__testmultiplegenomes.RAST.CDS.5429 or Shewanella_baltica_S4_bc04__testmultiplegenomes.RAST.CDS.5428) | -
Lysophospholipase L1 2 acylglycerophosphotidate n C14 1 periplasm | H2O + 1-tetradec-7-enoyl-sn-glycerol 3-phosphate -> 2 H+ + Glycerol 3-phosphate + Tetradecenoate (n-C14:1) | cytosol | 3.1.1.5 | Shewanella_baltica_S4_bc04__testmultiplegenomes.RAST.CDS.5919 or Shewanella_baltica_S4_bc04__testmultiplegenomes.RAST.CDS.5920 | -
glycerol 3 phosphate acyltransferase C12 0 | Glycerol 3-phosphate + Dodecanoyl-ACP (n-C12:0ACP) -> ACP + 1-dodecanoyl-sn-glycerol 3-phosphate | cytosol | 2.3.1.15 | (Shewanella_baltica_S4_bc04__testmultiplegenomes.RAST.CDS.5706 or Shewanella_baltica_S4_bc04__testmultiplegenomes.RAST.CDS.5705) or (Shewanella_baltica_S4_bc04__testmultiplegenomes.RAST.CDS.5428 or Shewanella_baltica_S4_bc04__testmultiplegenomes.RAST.CDS.5429 or Shewanella_baltica_S4_bc04__testmultiplegenomes.RAST.CDS.3518) | -
Lysophospholipase L1 2 acylglycerophosphotidate n C12 0 periplasm | H2O + 1-dodecanoyl-sn-glycerol 3-phosphate <-> H+ + Glycerol 3-phosphate + Dodecanoate (n-C12:0) | cytosol | 3.1.1.5 | Shewanella_baltica_S4_bc04__testmultiplegenomes.RAST.CDS.5919 or Shewanella_baltica_S4_bc04__testmultiplegenomes.RAST.CDS.5920 | -
laurate acyl carrier protein ligase | ATP + ACP + Dodecanoate (n-C12:0) -> H+ + Diphosphate + AMP + Dodecanoyl-ACP (n-C12:0ACP) | cytosol | 6.2.1.20 | (Shewanella_baltica_S4_bc04__testmultiplegenomes.RAST.CDS.3518 or Shewanella_baltica_S4_bc04__testmultiplegenomes.RAST.CDS.5429 or Shewanella_baltica_S4_bc04__testmultiplegenomes.RAST.CDS.5428) or (Shewanella_baltica_S4_bc04__testmultiplegenomes.RAST.CDS.315 or Shewanella_baltica_S4_bc04__testmultiplegenomes.RAST.CDS.314) | -
Lysophospholipase L1 2 acylglycerophosphoethanolamine n C12 0 periplasm | H2O + 1-Acyl-sn-glycero-3-phosphoethanolamine (n-C12:0) <-> H+ + Sn-Glycero-3-phosphoethanolamine + Dodecanoate (n-C12:0) | cytosol | 3.1.1.5 | Shewanella_baltica_S4_bc04__testmultiplegenomes.RAST.CDS.5920 or Shewanella_baltica_S4_bc04__testmultiplegenomes.RAST.CDS.5919 | -
Lysophospholipase L1 2 acylglycerophosphoglycerol n C12 0 periplasm | H2O + 1-Acyl-sn-glycero-3-phosphoglycerol (n-C12:0) <-> H+ + Dodecanoate (n-C12:0) + Glycerophosphoglycerol | cytosol | 3.1.1.5 | Shewanella_baltica_S4_bc04__testmultiplegenomes.RAST.CDS.5919 or Shewanella_baltica_S4_bc04__testmultiplegenomes.RAST.CDS.5920 | -
Lysophospholipase L2 2 acylglycerophosphotidate n C12 0 | H2O + 2-dodecanoyl-sn-glycerol 3-phosphate <-> 2 H+ + Glycerol 3-phosphate + Dodecanoate (n-C12:0) | cytosol | 3.1.1.5 | Shewanella_baltica_S4_bc04__testmultiplegenomes.RAST.CDS.5920 or Shewanella_baltica_S4_bc04__testmultiplegenomes.RAST.CDS.5919 | -
Lysophospholipase L2 2 acylglycerophosphoethanolamine n C12 0 | H2O + 2-Acyl-sn-glycero-3-phosphoethanolamine (n-C12:0) <-> H+ + Sn-Glycero-3-phosphoethanolamine + Dodecanoate (n-C12:0) | cytosol | 3.1.1.5 | Shewanella_baltica_S4_bc04__testmultiplegenomes.RAST.CDS.5919 or Shewanella_baltica_S4_bc04__testmultiplegenomes.RAST.CDS.5920 | -
Lysophospholipase L2 2 acylglycerophosphoglycerol n C12 0 | H2O + 2-Acyl-sn-glycero-3-phosphoglycerol (n-C12:0) <-> H+ + Dodecanoate (n-C12:0) + Glycerophosphoglycerol | cytosol | 3.1.1.5 | Shewanella_baltica_S4_bc04__testmultiplegenomes.RAST.CDS.5919 or Shewanella_baltica_S4_bc04__testmultiplegenomes.RAST.CDS.5920 | -
Glycerophosphodiester phosphodiesterase | H2O + Glycerophosphoglycerol -> H+ + Glycerol 3-phosphate + Glycerol | cytosol | 3.1.4.46 | Shewanella_baltica_S4_bc04__testmultiplegenomes.RAST.CDS.189 or Shewanella_baltica_S4_bc04__testmultiplegenomes.RAST.CDS.829 or Shewanella_baltica_S4_bc04__testmultiplegenomes.RAST.CDS.190 or Shewanella_baltica_S4_bc04__testmultiplegenomes.RAST.CDS.1004 or Shewanella_baltica_S4_bc04__testmultiplegenomes.RAST.CDS.188 | -
glycerol 3 phosphate acyltransferase C14 0 | Glycerol 3-phosphate + Myristoyl-ACP (n-C14:0ACP) -> ACP + 1-tetradecanoyl-sn-glycerol 3-phosphate | cytosol | 2.3.1.15 | Shewanella_baltica_S4_bc04__testmultiplegenomes.RAST.CDS.5706 or Shewanella_baltica_S4_bc04__testmultiplegenomes.RAST.CDS.5705 | -
1 tetradecanoyl sn glycerol 3 phosphate O acyltransferase n C14 0 | H+ + Myristoyl-ACP (n-C14:0ACP) + 1-tetradecanoyl-sn-glycerol 3-phosphate -> ACP + 1,2-ditetradecanoyl-sn-glycerol 3-phosphate | cytosol | 2.3.1.51 | Shewanella_baltica_S4_bc04__testmultiplegenomes.RAST.CDS.806 or Shewanella_baltica_S4_bc04__testmultiplegenomes.RAST.CDS.807 | -
palmitate acyl carrier protein ligase | ATP + Hexadecanoate (n-C16:0) + ACP -> 2 H+ + Diphosphate + AMP + Palmitoyl-ACP (n-C16:0ACP) | cytosol | 6.2.1.20 | Shewanella_baltica_S4_bc04__testmultiplegenomes.RAST.CDS.314 or Shewanella_baltica_S4_bc04__testmultiplegenomes.RAST.CDS.315 | -
3 Oxooctodecanoyl ACP malonyl acyl carrier protein C acyltransferase decarboxylating | Palmitoyl-ACP (n-C16:0ACP) + Malonyl-[acyl-carrier protein] -> CO2 + ACP + 3ooctdecACP | cytosol | 2.3.1.0 | Shewanella_baltica_S4_bc04__testmultiplegenomes.RAST.CDS.2248 or Shewanella_baltica_S4_bc04__testmultiplegenomes.RAST.CDS.2132 or Shewanella_baltica_S4_bc04__testmultiplegenomes.RAST.CDS.3517 or (Shewanella_baltica_S4_bc04__testmultiplegenomes.RAST.CDS.5448 or Shewanella_baltica_S4_bc04__testmultiplegenomes.RAST.CDS.5447) or Shewanella_baltica_S4_bc04__testmultiplegenomes.RAST.CDS.5426 | -
3 Hydroxyoctodecanoyl ACP NADP plus oxidoreductase | H+ + NADPH + 3ooctdecACP <-> NADP+ + 3hoctdecACP | cytosol | 1.1.1.0 | Shewanella_baltica_S4_bc04__testmultiplegenomes.RAST.CDS.3519 | -
trans Octodec 2 enoyl ACP hydro lyase | 3hoctdecACP <-> H2O + Trans-octadec-2-enoyl-[acyl-carrier protein] | cytosol | 4.2.1.0 | Shewanella_baltica_S4_bc04__testmultiplegenomes.RAST.CDS.3947 | -
3 hydroxyacyl acyl carrier protein dehydratase n C18 0 | (R)-3-Hydroxyoctadecanoyl-[acyl-carrier protein] <-> H2O + Trans-octadec-2-enoyl-[acyl-carrier protein] | cytosol | 4.2.1.61 | Shewanella_baltica_S4_bc04__testmultiplegenomes.RAST.CDS.3947 | -
acyl acyl carrier protein synthetase n C16 1 | ATP + ACP + Hexadecenoate (n-C16:1) -> 2 H+ + Diphosphate + AMP + Cis-hexadec-9-enoyl-[acyl-carrier protein] (n-C16:1) | cytosol | 6.2.1.20 | (Shewanella_baltica_S4_bc04__testmultiplegenomes.RAST.CDS.315 or Shewanella_baltica_S4_bc04__testmultiplegenomes.RAST.CDS.314) or (Shewanella_baltica_S4_bc04__testmultiplegenomes.RAST.CDS.3518 or Shewanella_baltica_S4_bc04__testmultiplegenomes.RAST.CDS.5429 or Shewanella_baltica_S4_bc04__testmultiplegenomes.RAST.CDS.5428) | -
glycerol 3 phosphate acyltransferase C16 1 | 2 H+ + Glycerol 3-phosphate + Cis-hexadec-9-enoyl-[acyl-carrier protein] (n-C16:1) -> ACP + 1-hexadec-9-enoyl-sn-glycerol 3-phosphate | cytosol | 2.3.1.15 | Shewanella_baltica_S4_bc04__testmultiplegenomes.RAST.CDS.5706 or Shewanella_baltica_S4_bc04__testmultiplegenomes.RAST.CDS.5705 | -
Lysophospholipase L1 2 acylglycerophosphotidate n C16 1 periplasm | H2O + 1-hexadec-9-enoyl-sn-glycerol 3-phosphate <-> 2 H+ + Glycerol 3-phosphate + Hexadecenoate (n-C16:1) | cytosol | 3.1.1.5 | Shewanella_baltica_S4_bc04__testmultiplegenomes.RAST.CDS.5920 or Shewanella_baltica_S4_bc04__testmultiplegenomes.RAST.CDS.5919 | -
glycerol 3 phosphate acyltransferase C16 0 | 2 H+ + Glycerol 3-phosphate + Palmitoyl-ACP (n-C16:0ACP) -> ACP + 1-hexadecanoyl-sn-glycerol 3-phosphate | cytosol | 2.3.1.15 | (Shewanella_baltica_S4_bc04__testmultiplegenomes.RAST.CDS.5705 or Shewanella_baltica_S4_bc04__testmultiplegenomes.RAST.CDS.5706) or (Shewanella_baltica_S4_bc04__testmultiplegenomes.RAST.CDS.5428 or Shewanella_baltica_S4_bc04__testmultiplegenomes.RAST.CDS.3518 or Shewanella_baltica_S4_bc04__testmultiplegenomes.RAST.CDS.5429) | -
Lysophospholipase L1 2 acylglycerophosphotidate n C16 0 periplasm | H2O + 1-hexadecanoyl-sn-glycerol 3-phosphate <-> 2 H+ + Glycerol 3-phosphate + Hexadecanoate (n-C16:0) | cytosol | 3.1.1.5 | Shewanella_baltica_S4_bc04__testmultiplegenomes.RAST.CDS.5920 or Shewanella_baltica_S4_bc04__testmultiplegenomes.RAST.CDS.5919 | -
glycerol 3 phosphate acyltransferase C18 0 | H+ + Glycerol 3-phosphate + Octadecanoyl-ACP (n-C18:0ACP) -> ACP + 1-octadecanoyl-sn-glycerol 3-phosphate | cytosol | 2.3.1.15 | Shewanella_baltica_S4_bc04__testmultiplegenomes.RAST.CDS.5706 or Shewanella_baltica_S4_bc04__testmultiplegenomes.RAST.CDS.5705 | -
Lysophospholipase L1 2 acylglycerophosphotidate n C18 0 periplasm | H2O + 1-octadecanoyl-sn-glycerol 3-phosphate <-> H+ + Glycerol 3-phosphate + Octadecanoate (n-C18:0) | cytosol | 3.1.1.5 | Shewanella_baltica_S4_bc04__testmultiplegenomes.RAST.CDS.5920 or Shewanella_baltica_S4_bc04__testmultiplegenomes.RAST.CDS.5919 | -
glycerol 3 phosphate acyltransferase C18 1 | 2 H+ + Glycerol 3-phosphate + Cis-octadec-11-enoyl-[acyl-carrier protein] (n-C18:1) -> ACP + 1-octadec-11-enoyl-sn-glycerol 3-phosphate | cytosol | 2.3.1.15 | Shewanella_baltica_S4_bc04__testmultiplegenomes.RAST.CDS.5705 or Shewanella_baltica_S4_bc04__testmultiplegenomes.RAST.CDS.5706 | -
1 octadec 7 enoyl sn glycerol 3 phosphate O acyltransferase n C18 1 | H+ + 1-octadec-11-enoyl-sn-glycerol 3-phosphate + Cis-octadec-11-enoyl-[acyl-carrier protein] (n-C18:1) -> ACP + 1,2-dioctadec-11-enoyl-sn-glycerol 3-phosphate | cytosol | 2.3.1.51 | Shewanella_baltica_S4_bc04__testmultiplegenomes.RAST.CDS.807 or Shewanella_baltica_S4_bc04__testmultiplegenomes.RAST.CDS.806 | -
RXN 5741c | ATP + ACP + Octanoate (n-C8:0) -> H+ + Diphosphate + AMP + Octanoyl-ACP (n-C8:0ACP) | cytosol | 6.2.1.20, 6.2.1.47 | Shewanella_baltica_S4_bc04__testmultiplegenomes.RAST.CDS.314 or Shewanella_baltica_S4_bc04__testmultiplegenomes.RAST.CDS.315 | -
diacylglycerol kinase n C18 1 | ATP + 1,2-Diacyl-sn-glycerol (dioctadec-11-enoyl, n-C18:1) <-> ADP + 1,2-dioctadec-11-enoyl-sn-glycerol 3-phosphate | cytosol | 2.7.1.107 | Shewanella_baltica_S4_bc04__testmultiplegenomes.RAST.CDS.3345 | -
CDP diacylglycerol synthetase n C18 1 | CTP + 1,2-dioctadec-11-enoyl-sn-glycerol 3-phosphate -> H+ + Diphosphate + CDP-1,2-dioctadec-11-enoylglycerol | cytosol | 2.7.7.41 | Shewanella_baltica_S4_bc04__testmultiplegenomes.RAST.CDS.3957 or Shewanella_baltica_S4_bc04__testmultiplegenomes.RAST.CDS.3956 | -
Phosphatidylglycerol synthase n C18 1 | Glycerol 3-phosphate + CDP-1,2-dioctadec-11-enoylglycerol <-> CMP + Phosphatidylglycerophosphate (dioctadec-11-enoyl, n-C18:1) | cytosol | 2.7.8.5 | Shewanella_baltica_S4_bc04__testmultiplegenomes.RAST.CDS.2395 | -
phosphatidylglycerol phosphate phosphatase periplasm n C18 1 | H2O + Phosphatidylglycerophosphate (dioctadec-11-enoyl, n-C18:1) -> H+ + Phosphate + Phosphatidylglycerol (dioctadec-11-enoyl, n-C18:1) | cytosol | 3.1.3.27 | Shewanella_baltica_S4_bc04__testmultiplegenomes.RAST.CDS.1565 or Shewanella_baltica_S4_bc04__testmultiplegenomes.RAST.CDS.528 | -
Phosphatidylserine syntase n C18 1 | L-Serine + CDP-1,2-dioctadec-11-enoylglycerol -> 2 H+ + CMP + Phosphatidylserine (dioctadec-11-enoyl, n-C18:1) | cytosol | 2.7.8.8 | Shewanella_baltica_S4_bc04__testmultiplegenomes.RAST.CDS.4451 or Shewanella_baltica_S4_bc04__testmultiplegenomes.RAST.CDS.2850 or Shewanella_baltica_S4_bc04__testmultiplegenomes.RAST.CDS.4452 | -
Phosphatidylserine decarboxylase n C18 1 | 2 H+ + Phosphatidylserine (dioctadec-11-enoyl, n-C18:1) -> CO2 + Phosphatidylethanolamine (dioctadec-11-enoyl, n-C18:1) | cytosol | 4.1.1.65 | Shewanella_baltica_S4_bc04__testmultiplegenomes.RAST.CDS.834 | -
Lysophospholipase L1 2 acylglycerophosphotidate n C18 1 periplasm | H2O + 1-octadec-11-enoyl-sn-glycerol 3-phosphate <-> 2 H+ + Glycerol 3-phosphate + Octadecenoate (n-C18:1) | cytosol | 3.1.1.5 | Shewanella_baltica_S4_bc04__testmultiplegenomes.RAST.CDS.5920 or Shewanella_baltica_S4_bc04__testmultiplegenomes.RAST.CDS.5919 | -
glycerol 3 phosphate dehydrogenase menaquinone 8 | Glycerol 3-phosphate + Menaquinone 8 -> Dihydroxyacetone phosphate + Menaquinol 8 | cytosol | 1.1.99.5 | Shewanella_baltica_S4_bc04__testmultiplegenomes.RAST.CDS.1220 | -
Glycerone phosphate phosphohydrolase | H2O + Dihydroxyacetone phosphate -> Phosphate + Dihydroxyacetone | cytosol | 3.1.3.1, 3.1.3.2 | Shewanella_baltica_S4_bc04__testmultiplegenomes.RAST.CDS.2705 or Shewanella_baltica_S4_bc04__testmultiplegenomes.RAST.CDS.4998 or Shewanella_baltica_S4_bc04__testmultiplegenomes.RAST.CDS.5602 or Shewanella_baltica_S4_bc04__testmultiplegenomes.RAST.CDS.4999 or Shewanella_baltica_S4_bc04__testmultiplegenomes.RAST.CDS.4852 | -
fumarate reductase | Fumarate + Menaquinol 8 <-> Succinate + Menaquinone 8 | cytosol | 1.3.99.1 | Shewanella_baltica_S4_bc04__testmultiplegenomes.RAST.CDS.2516 and Shewanella_baltica_S4_bc04__testmultiplegenomes.RAST.CDS.2517 | -
dihydroorotic acid menaquinone 8 | dhor_S + Menaquinone 8 -> Orotate + Menaquinol 8 | cytosol | 1.3.3.1 | Shewanella_baltica_S4_bc04__testmultiplegenomes.RAST.CDS.2627 | -
Trimethylamine N oxide reductase menaquinol 8 | H+ + Menaquinol 8 + Trimethylamine N-oxide <-> H2O + Menaquinone 8 + Trimethylamine | cytosol | - | (Shewanella_baltica_S4_bc04__testmultiplegenomes.RAST.CDS.1486 or Shewanella_baltica_S4_bc04__testmultiplegenomes.RAST.CDS.1488 or Shewanella_baltica_S4_bc04__testmultiplegenomes.RAST.CDS.1487) or Shewanella_baltica_S4_bc04__testmultiplegenomes.RAST.CDS.1489 | -
NADH dehydrogenase menaquinone 8 0 protons | H+ + NADH + Menaquinone 8 -> NAD+ + Menaquinol 8 | cytosol | 1.6.5.3 | Shewanella_baltica_S4_bc04__testmultiplegenomes.RAST.CDS.4381 or Shewanella_baltica_S4_bc04__testmultiplegenomes.RAST.CDS.4382 | -
R02508 | H+ + Succinate + L-Cystathionine <-> L-Cysteine + O-Succinyl-L-homoserine | cytosol | 2.5.1.48 | Shewanella_baltica_S4_bc04__testmultiplegenomes.RAST.CDS.5101 | -
Gly Cys aminopeptidase | H2O + glycys <-> Glycine + L-Cysteine | cytosol | 3.4.11.2 | Shewanella_baltica_S4_bc04__testmultiplegenomes.RAST.CDS.3963 or (Shewanella_baltica_S4_bc04__testmultiplegenomes.RAST.CDS.3146 or Shewanella_baltica_S4_bc04__testmultiplegenomes.RAST.CDS.3246) or (Shewanella_baltica_S4_bc04__testmultiplegenomes.RAST.CDS.2613 or Shewanella_baltica_S4_bc04__testmultiplegenomes.RAST.CDS.1244 or Shewanella_baltica_S4_bc04__testmultiplegenomes.RAST.CDS.1245) or (Shewanella_baltica_S4_bc04__testmultiplegenomes.RAST.CDS.1201 or Shewanella_baltica_S4_bc04__testmultiplegenomes.RAST.CDS.4201) or (Shewanella_baltica_S4_bc04__testmultiplegenomes.RAST.CDS.3246 or Shewanella_baltica_S4_bc04__testmultiplegenomes.RAST.CDS.3146) or (Shewanella_baltica_S4_bc04__testmultiplegenomes.RAST.CDS.4794 or Shewanella_baltica_S4_bc04__testmultiplegenomes.RAST.CDS.4793) | -